Isobutyryl-CoA to Propionyl-CoA Module|Isoleucine degradation|Branched chain amino acid degradation regulons in an organism or community that the file does not name
Subsystem of MEint885Balanced (celawson87/reverseEcology), a genome-scale metabolic model of an organism or community that the file does not name. It holds 8 reactions and 1 gene.

1. Lauroyl-CoA:acetyl-CoA C-acyltransferase, EC 2.3.1.16
   Acetyl-CoA + Lauroyl-CoA ⇌ CoA + 3-Oxotetradecanoyl-CoA  (cytoplasm)
   Genes: kb|g.236093.CDS.350

2. Hexanoyl-CoA:acetyl-CoA C-acyltransferase, EC 2.3.1.16
   Acetyl-CoA + Hexanoyl-CoA ⇌ CoA + 3-Oxooctanoyl-CoA  (cytoplasm)
   Genes: kb|g.236093.CDS.350

3. Propanoyl-CoA:acetyl-CoA C-acyltransferase, EC 2.3.1.16
   Acetyl-CoA + Propionyl-CoA ⇌ CoA + 2-Methylacetoacetyl-CoA  (cytoplasm)
   Genes: kb|g.236093.CDS.350

4. myristoyl-CoA:acetylCoA C-myristoyltransferase, EC 2.3.1.16, 2.3.1.155
   Acetyl-CoA + Myristoyl-CoA ⇌ CoA + 3-Oxopalmitoyl-CoA  (cytoplasm)
   Genes: kb|g.236093.CDS.350

5. Acetyl-CoA:acetyl-CoA C-acetyltransferase, EC 2.3.1.9, 2.3.1.16
   Acetyl-CoA + Butyryl-CoA ⇌ CoA + 3-Oxohexanoyl-CoA  (cytoplasm)
   Genes: kb|g.236093.CDS.350

6. Decanoyl-CoA:acetyl-CoA C-acyltransferase, EC 2.3.1.16
   Acetyl-CoA + Decanoyl-CoA ⇌ CoA + 3-Oxododecanoyl-CoA  (cytoplasm)
   Genes: kb|g.236093.CDS.350

7. Acetyl-CoA:acetyl-CoA C-acetyltransferase, EC 2.3.1.16, 2.3.1.9
   2 Acetyl-CoA ⇌ CoA + Acetoacetyl-CoA  (cytoplasm)
   Genes: kb|g.236093.CDS.350

8. Octanoyl-CoA:acetyl-CoA C-acyltransferase, EC 2.3.1.16
   Acetyl-CoA + Octanoyl-CoA ⇌ CoA + 3-Oxodecanoyl-CoA  (cytoplasm)
   Genes: kb|g.236093.CDS.350